Cardiolipin Biosynthesis CL(a-13:0/i-12:0/a-17:0/a-17:0)[rac] (SMP0375347)

Organism: Homo sapiens
Category: Metabolite Pathway / Metabolic

Reactions among these elements
1. Dihydroxyacetone phosphate + NADH => Glycerol 3-phosphate + NAD; catalysed by Glycerol-3-phosphate dehydrogenase [NAD(+)], cytoplasmic (GPD1)
2. Anteisotridecanoyl-CoA + Glycerol 3-phosphate => Coenzyme A + LysoPA(a-13:0/0:0); catalysed by Glycerol-3-phosphate acyltransferase (GPAM)
3. LysoPA(a-13:0/0:0) + Isododecanoyl-CoA => PA(a-13:0/i-12:0) + Coenzyme A; catalysed by 1-Acyl-sn-glycerol-3-phosphate acyltransferase epsilon (AGPAT5)
4. Cytidine triphosphate + PA(a-13:0/i-12:0) => Pyrophosphate + CDP-DG(a-13:0/i-12:0); catalysed by Phosphatidate cytidylyltransferase 2 (CDS2)
5. CDP-DG(a-13:0/i-12:0) + Glycerol 3-phosphate => PGP(a-13:0/i-12:0) + Cytidine monophosphate; catalysed by CDP-diacylglycerol--glycerol-3-phosphate 3-phosphatidyltransferase, mitochondrial (PGS1)

Proteins
Glycerol-3-phosphate dehydrogenase [NAD(+)], cytoplasmic (GPD1, P21695); 1-Acyl-sn-glycerol-3-phosphate acyltransferase epsilon (AGPAT5, Q9NUQ2); Phosphatidate cytidylyltransferase 2 (CDS2, O95674); CDP-diacylglycerol--glycerol-3-phosphate 3-phosphatidyltransferase, mitochondrial (PGS1, Q32NB8); Phosphatidylglycerophosphatase and protein-tyrosine phosphatase 1 (PTPMT1, Q8WUK0); Cardiolipin synthase (CRLS1, Q9UJA2); Glycerol-3-phosphate acyltransferase

Genes in the diagram
GPAM

Metabolites
Anteisotridecanoyl-CoA; CDP-DG(a-13:0/i-12:0); CDP-DG(a-17:0/a-17:0); Coenzyme A; Cytidine monophosphate; Cytidine triphosphate; Dihydroxyacetone phosphate; Glycerol 3-phosphate; Hydrogen Ion; Isododecanoyl-CoA; LysoPA(a-13:0/0:0); NAD; NADH; PA(a-13:0/i-12:0); PG(16:0/16:0); PGP(a-13:0/i-12:0); Phosphate; Pyrophosphate; Water

Description
Cardiolipin (CL) is an important component of the inner mitochondrial membrane where it constitutes about 20% of the total lipid composition. It is essential for the optimal function of numerous enzymes that are involved in mitochondrial energy metabolism (Wikipedia). Cardiolipin biosynthesis occurs mainly in the mitochondria, but there also exists an alternative synthesis route for CDP-diacylglycerol that takes place in the endoplasmic reticulum. This second route may supplement this pathway. All membrane-localized enzymes are coloured dark green in the image. First, dihydroxyacetone phosphate (or glycerone phosphate) from glycolysis is used by the cytosolic enzyme glycerol-3-phosphate dehydrogenase [NAD(+)] to synthesize sn-glycerol 3-phosphate. Second, the mitochondrial outer membrane enzyme glycerol-3-phosphate acyltransferase esterifies an acyl-group to the sn-1 position of sn-glycerol 3-phosphate to form 1-acyl-sn-glycerol 3-phosphate (lysophosphatidic acid or LPA). Third, the enzyme 1-acyl-sn-glycerol-3-phosphate acyltransferase converts LPA into phosphatidic acid (PA or 1,2-diacyl-sn-glycerol 3-phosphate) by esterifying an acyl-group to the sn-2 position of the glycerol backbone. PA is then transferred to the inner mitochondrial membrane to continue cardiolipin synthesis. Fourth, magnesium-dependent phosphatidate cytidylyltransferase catalyzes the conversion of PA into CDP-diacylglycerol. Fifth, CDP-diacylglycerol--glycerol-3-phosphate 3-phosphatidyltransferase synthesizes phosphatidylglycerophosphate (PGP). Sixth, phosphatidylglycerophosphatase and protein-tyrosine phosphatase dephosphorylates PGP to form phosphatidylglycerol (PG). Last, cardiolipin synthase catalyzes the synthesis of cardiolipin by transferring a phosphatidyl group from a second CDP-diacylglycerol to PG. It requires a divalent metal cation cofactor.

References
PMID 16678169, PMID 21173190, PMID 22409430, PMID 18238778, PMID 16460752, PMID 24549054, PMID 7772607, PMID 14702039, PMID 17974005